28152.31 (emmamglass/ProbioticsAndWomensHealth): Purine metabolism
Organism: Yersinia kristensenii
89 reactions and 124 genes.
The model file names no subsystems; reactions are grouped by the subsystem or pathway that their identifiers have in BiGG, VMH, KEGG or MetaCyc, so a group may be only a fragment of its pathway.
Identifiers like oac:Oscil6304_5106 are KEGG genes, often of other species, which seem to stand in for this genome's matching genes.

1. Adenylate Cyclase, Nucleus, EC 4.6.1.1
   ATP => PPi + cAMP + H+  (cytosol)
   Genes: oac:Oscil6304_5106 or bof:FQV39_14950 or emx:FKV68_21460 or arp:NIES39_E02730 or rrs:RoseRS_2694 or mpro:BJP34_29000 or rhl:LPU83_pLPU83d0820 or tpx:Turpa_1984 or sulr:B649_05835 or msl:Msil_1887 or rga:RGR602_CH00817 or lbo:LBWT_16550 or dpi:BN4_12706 or hau:Haur_0605 or lep:Lepto7376_3535 or rpon:G3256_12385 or yfr:AW19_580 or abac:LuPra_00042 or ter:Tery_3412 or dfe:Dfer_0962 or fri:FraEuI1c_6737 or dsf:UWK_00157 or yfr:AW19_3015 or hlm:DV707_14965

2. Adenosine 3',5'-Phosphate 5'-Nucleotidohydrolase, Nucleus, EC 3.1.4.17, 3.1.4.53
   H2O + cAMP => AMP + H+  (cytosol)
   Genes: yfr:AW19_2664 or eio:H9L01_08020 or yfr:AW19_502 or fsy:FsymDg_3445

3. Guanylate Cyclase, Nucleus, EC 4.6.1.1, 4.6.1.2
   GTP => cGMP + PPi + H+  (cytosol)
   Genes: oac:Oscil6304_5106 or bof:FQV39_14950 or emx:FKV68_21460 or arp:NIES39_E02730 or rrs:RoseRS_2694 or mpro:BJP34_29000 or rhl:LPU83_pLPU83d0820 or tpx:Turpa_1984 or sulr:B649_05835 or msl:Msil_1887 or rga:RGR602_CH00817 or lbo:LBWT_16550 or dpi:BN4_12706 or hau:Haur_0605 or lep:Lepto7376_3535 or rpon:G3256_12385 or yfr:AW19_580 or abac:LuPra_00042 or ter:Tery_3412 or dfe:Dfer_0962 or fri:FraEuI1c_6737 or dsf:UWK_00157 or yfr:AW19_3015 or hlm:DV707_14965

4. Guanosine 3',5'-Cyclic Phosphate 5'-Nucleotidohydrolase, Nucleus, EC 3.1.4.17, 3.1.4.35
   H2O + cGMP <=> H+ + GMP  (cytosol)
   Genes: yfr:AW19_502

5. ATP:guanosine 5'-phosphotransferase, EC 2.7.1.73
   ATP + Guanosine <=> GMP + ADP + H+  (cytosol)
   Genes: yfr:AW19_2044

6. 5'-AMP nucleotidase, EC 3.1.3.5
   H2O + GMP <=> Phosphate + Guanosine  (cytosol)
   Genes: yfr:AW19_3475 or yfr:AW19_2041 or bana:BARAN1_0251 or yfr:AW19_4107 or yfr:AW19_1272

7. Guanosine ribohydrolase, EC 3.2.2.1
   H2O + Guanosine <=> Guanine + beta-D-Ribofuranose  (cytosol)
   Genes: sfo:Z042_13785 or rpod:E0E05_02820

8. Deoxyguanosine:orthophosphate ribosyltransferase, EC 2.4.2.1, 2.4.2.4
   Guanine + deoxyribose-1-phosphate => Deoxyguanosine + Phosphate  (cytosol)
   Genes: apv:Apar_0977 or yfr:AW19_3925

9. dGTP triphosphohydrolase, EC 3.1.5.1
   H2O + dGTP <=> Deoxyguanosine + H+ + Triphosphate  (cytosol)
   Genes: yfr:AW19_4077

10. Purine Nucleoside Phosphorylase, EC 2.4.2.1, 2.4.2.15
   Guanine + Ribose 1-phosphate => Guanosine + Phosphate  (cytosol)
   Genes: apv:Apar_0977 or yfr:AW19_2149 or yfr:AW19_3925

11. Diphosphate 5-Phospho-Alpha-D-Ribosyltransferase, EC 2.4.2.22, 2.4.2.7, 2.4.2.8
   PRPP + Guanine => PPi + H+ + GMP  (cytosol)
   Genes: syf:Synpcc7942_2454 or paeu:BN889_05176 or yfr:AW19_2173 or yfr:AW19_2060 or yfr:AW19_4051

12. Inosine-5'-Phosphate:Nadp+ Oxidoreductase (Aminating), EC 1.6.6.8, 1.7.1.7
   NADPH + 2 H+ + GMP => NADP + NH3 + IMP  (cytosol)
   Genes: yfr:AW19_4025

13. Inosine Kinase, EC 2.7.1.73
   ATP + Inosine <=> ADP + H+ + IMP  (cytosol)
   Genes: yfr:AW19_2044

14. 5'-AMP nucleotidase, EC 3.1.3.5, 3.1.3.99
   H2O + IMP <=> Phosphate + Inosine  (cytosol)
   Genes: yfr:AW19_3475 or yfr:AW19_2041 or bana:BARAN1_0251 or yfr:AW19_4107 or yfr:AW19_1272

15. Adenosine Deaminase, EC 3.5.4.4
   H2O + H+ + Adenosine <=> NH3 + Inosine  (cytosol)
   Genes: yfr:AW19_1213

16. Inosinase, EC 3.2.2.1, 3.2.2.2
   H2O + Inosine <=> HYXN + beta-D-Ribofuranose  (cytosol)
   Genes: sfo:Z042_13785 or rpod:E0E05_02820

17. Inosine:Phosphate Alpha-D-Ribosyltransferase, EC 2.4.2.1, 2.4.2.15
   HYXN + Ribose 1-phosphate => Inosine + Phosphate  (cytosol)
   Genes: apv:Apar_0977 or yfr:AW19_2149 or yfr:AW19_3925

18. Deoxyinosine:orthophosphate ribosyltransferase, EC 2.4.2.1, 2.4.2.4
   HYXN + deoxyribose-1-phosphate => Deoxyinosine + Phosphate  (cytosol)
   Genes: apv:Apar_0977 or yfr:AW19_3925

19. Deoxyadenosine Aminohydrolase, EC 3.5.4.4
   H2O + H+ + Deoxyadenosine <=> NH3 + Deoxyinosine  (cytosol)
   Genes: yfr:AW19_1213

20. Hypoxanthine Phosphoribosyltransferase, EC 2.4.2.8
   PRPP + HYXN => PPi + H+ + IMP  (cytosol)
   Genes: paeu:BN889_05176 or yfr:AW19_4051

21. IMP dehydrogenase, EC 1.1.1.205
   H2O + NAD + IMP <=> NADH + H+ + XMP  (cytosol)
   Genes: cag:Cagg_3391 or metz:METMT2_0522 or yfr:AW19_223

22. Xanthosine 5'-Phosphate Phosphohydrolase, EC 3.1.3.5
   H2O + XMP => Phosphate + Xanthosine  (cytosol)
   Genes: yfr:AW19_3475 or yfr:AW19_2041 or bana:BARAN1_0251 or yfr:AW19_4107 or yfr:AW19_1272

23. RXN0-363, EC 3.2.2.1, 3.2.2.8
   H2O + Xanthosine <=> D-Ribose + XAN  (cytosol)
   Genes: sfo:Z042_13785 or rpod:E0E05_02820

24. Xanthosine:Orthophosphate Ribosyltransferase, EC 2.4.2.-, 2.4.2.1
   XAN + Ribose 1-phosphate => Xanthosine + Phosphate  (cytosol)
   Genes: apv:Apar_0977 or yfr:AW19_2149 or yfr:AW19_3925 or yfr:AW19_748

25. Xmp:Pyrophosphate Phosphoribosyltransferase, EC 2.4.2.22, 2.4.2.8
   PRPP + XAN => PPi + H+ + XMP  (cytosol)
   Genes: paeu:BN889_05176 or yfr:AW19_2173 or yfr:AW19_4051

26. Gmp Synthetase, EC 6.3.4.1, 6.3.5.2
   ATP + NH3 + XMP => PPi + AMP + 3 H+ + GMP  (cytosol)
   Genes: yfr:AW19_224

27. Guanylate Kinase, EC 2.7.4.8
   ATP + H+ + GMP <=> ADP + GDP  (cytosol)
   Genes: yfr:AW19_3206

28. GMP synthase, EC 6.3.5.2
   H2O + ATP + L-Glutamine + XMP => PPi + AMP + L-Glutamate + 3 H+ + GMP  (cytosol)
   Genes: yfr:AW19_224

29. ADENYLOSUCCINATE-SYNTHASE-RXN, EC 6.3.4.4
   GTP + L-Aspartate + IMP => Phosphate + GDP + 2 H+ + Adenylosuccinate  (cytosol)
   Genes: yfr:AW19_3758

30. 6-N-(1,2-dicarboxyethyl)AMP AMP-lyase, EC 4.3.2.2
   Adenylosuccinate <=> AMP + Fumarate  (cytosol)
   Genes: psts:E05_36400 or yfr:AW19_1549

31. 6-N-(1,2-Dicarboxyethyl)Amp Amp-Lyase, EC 4.3.2.2
   SAICAR <=> Fumarate + AICAR  (cytosol)
   Genes: psts:E05_36400 or yfr:AW19_1549

32. 10-Formyltetrahydrofolate:5'-phosphoribosyl-5-amino-4-, EC 2.1.2.3
   10-Formyltetrahydrofolate + AICAR <=> FAICAR + Tetrahydrofolate  (cytosol)
   Genes: yfr:AW19_2893

33. Phosphoribosylglycinamide Formyltransferase, EC 2.1.2.2
   10-Formyltetrahydrofolate + GAR <=> H+ + Tetrahydrofolate + N-Formyl-GAR  (cytosol)
   Genes: yfr:AW19_1493 or yfr:AW19_309

34. Phosphoribosylformylglycinamidine Synthase, EC 6.3.5.3
   H2O + ATP + L-Glutamine + N-Formyl-GAR => ADP + Phosphate + L-Glutamate + H+ + 5'-Phosphoribosylformylglycinamidine  (cytosol)
   Genes: yfr:AW19_179 or hco:LOKO_01542

35. Phosphoribosylformylglycinamidine Cyclo-Ligase, EC 6.3.3.1
   5'-Phosphoribosylformylglycinamidine + ATP <=> ADP + Phosphate + H+ + AIR  (cytosol)
   Genes: yfr:AW19_310

36. 5-Amino-1-(5-Phospho-D-Ribosyl)Imidazole:Carbon-Dioxide Ligase (Adp-Forming), EC 6.3.4.18
   H2CO3 + AIR + ATP => 5-phosphoribosyl-5-carboxyaminoimidazole + ADP + Phosphate + 2 H+  (cytosol)
   Genes: yfr:AW19_2029

37. 1-(5-Phospho-D-ribosyl)-5-amino-4-imidazolecarboxylate carboxy-lyase, EC 4.1.1.21
   5'-Phosphoribosyl-4-carboxy-5-aminoimidazole + H+ <=> CO2 + AIR  (cytosol)

38. IMP 1,2-hydrolase (decyclizing), EC 2.1.2.3, 3.5.4.10
   FAICAR => IMP + H2O  (cytosol)
   Genes: yfr:AW19_2893

39. Adenine aminohydrolase, EC 3.5.4.2
   H2O + H+ + Adenine <=> NH3 + HYXN  (cytosol)
   Genes: acin:CBP34_04590 or bot:CIT37_37655

40. N-Ribosyladenine Ribohydrolase, EC 3.2.2.1, 3.2.2.7
   H2O + Adenosine <=> Adenine + beta-D-Ribofuranose  (cytosol)
   Genes: sfo:Z042_13785 or rpod:E0E05_02820

41. Purine Nucleoside Phosphorylase, EC 2.4.2.1
   Adenosine + Phosphate <=> Adenine + Ribose 1-phosphate  (cytosol)
   Genes: apv:Apar_0977 or yfr:AW19_2149 or yfr:AW19_3925

42. Deoxyadenosine:orthophosphate ribosyltransferase, EC 2.4.2.1
   Adenine + deoxyribose-1-phosphate => Deoxyadenosine + Phosphate  (cytosol)
   Genes: apv:Apar_0977 or yfr:AW19_3925

43. ADENPRIBOSYLTRAN-RXN, EC 2.4.2.7, 2.4.2.8
   PRPP + Adenine => PPi + AMP + H+  (cytosol)
   Genes: syf:Synpcc7942_2454 or paeu:BN889_05176 or yfr:AW19_2060 or yfr:AW19_4051

44. Amp Phosphoribohydrolase, EC 3.2.2.4
   H2O + AMP <=> alpha-D-Ribose 5-phosphate + Adenine  (cytosol)
   Genes: yfr:AW19_1264 or yfr:AW19_2276

45. APS:ATP adenylyltransferase, EC 2.7.7.53
   ATP + APS => Sulfate + AppppA + H+  (cytosol)
   Genes: pfi:PFC_04760

46. Bis(5'-Nucleosyl)-Tetraphosphatase (Symmetrical), EC 3.6.1.41
   H2O + AppppA <=> 2 ADP  (cytosol)
   Genes: yfr:AW19_3971

47. P1,P4-Bis(5'-Adenosyl)-Tetraphosphate Adenylohydrolase, EC 3.6.1.17, 3.6.1.61
   H2O + AppppA <=> ATP + AMP + H+  (cytosol)
   Genes: mhd:Marky_0630

48. ADP:ATP adenylyltransferase, EC 2.7.7.53
   ATP + ADP => Phosphate + H+ + AppppA  (cytosol)
   Genes: pfi:PFC_04760

49. 2'-Deoxyadenosine 5'-monophosphate phosphohydrolase, EC 3.1.3.5
   dAMP + H2O => Phosphate + Deoxyadenosine  (cytosol)
   Genes: yfr:AW19_1865 or yfr:AW19_3475 or yfr:AW19_2041 or bana:BARAN1_0251 or yfr:AW19_4107 or yfr:AW19_1272

50. Adp-Ribose Pyrophosphatase, EC 3.6.1.-, 3.6.1.13, 3.6.1.21
   ADPribose + H2O => AMP + 2 H+ + ribose-5-phosphate  (cytosol)
   Genes: rle:RL1593 or yfr:AW19_2666 or ape:APE_2080.1 or yfr:AW19_3477

51. 1-(5'-Phosphoribosyl)-5-Amino-4-Imidazolecarboxamide:Pyrophosphate Phosphoribosyltransferase, EC 2.4.2.7
   5-Amino-4-imidazolecarboxyamide + PRPP => AICAR + PPi + H+  (cytosol)
   Genes: syf:Synpcc7942_2454 or yfr:AW19_2060

52. 3.6.4.9-RXN, EC 3.6.1.15, 3.6.1.3, 3.6.1.5
   H2O + ATP => ADP + Phosphate + H+  (cytosol)
   Genes: cap:CLDAP_21170 or egv:EGCR1_09505 or mfo:Metfor_1238 or yfr:AW19_4081 or saf:SULAZ_1426 or gms:SOIL9_02260 or yfr:AW19_2038 or gps:C427_1952

53. 2'-Deoxyguanosine 5'-diphosphate:oxidized-thioredoxin, EC 1.17.4.1
   GDP + trdrd <=> dGDP + H2O + trdox  (cytosol)
   Genes: yfr:AW19_1824 or jpo:G7058_09485 or mthn:4412656_03530 or ykr:CH54_1579 or yfr:AW19_83 or yfr:AW19_1823

54. Dgdp Phosphotransferase, EC 2.7.4.6
   ATP + dGDP <=> ADP + dGTP  (cytosol)
   Genes: yfr:AW19_211

55. 2'-Deoxyguanosine 5'-triphosphate diphosphohydrolase, EC 3.6.1.-, 3.6.1.19
   dGTP + H2O => PPi + 2 H+ + dGMP  (cytosol)
   Genes: gct:GC56T3_0826 or pbq:C3V37_07720 or yfr:AW19_2419

56. 2'-Deoxyguanosine 5'-monophosphate phosphohydrolase, EC 3.1.3.5
   dGMP + H2O => Phosphate + Deoxyguanosine  (cytosol)
   Genes: yfr:AW19_1865 or yfr:AW19_3475 or yfr:AW19_2041 or bana:BARAN1_0251 or yfr:AW19_4107 or yfr:AW19_1272

57. Dgmp Phosphotransferase, EC 2.7.4.12, 2.7.4.8
   ATP + H+ + dGMP <=> ADP + dGDP  (cytosol)
   Genes: yfr:AW19_3206

58. dATP:pyruvate O2-phosphotransferase, EC 2.7.1.40
   Phosphoenolpyruvate + H+ + dGDP <=> Pyruvate + dGTP  (cytosol)
   Genes: yfr:AW19_1048 or yfr:AW19_1371

59. GTP:pyruvate 2-O-phosphotransferase, EC 2.7.1.40
   GDP + Phosphoenolpyruvate + H+ <=> Pyruvate + GTP  (cytosol)
   Genes: yfr:AW19_1048 or yfr:AW19_1371

60. dATP:pyruvate 2-O-phosphotransferase, EC 2.7.1.40
   Phosphoenolpyruvate + H+ + dADP <=> Pyruvate + dATP  (cytosol)
   Genes: yfr:AW19_1048 or yfr:AW19_1371

61. Dadp Phosphotransferase, EC 2.7.4.6
   ATP + dADP <=> dATP + ADP  (cytosol)
   Genes: yfr:AW19_211

62. 2'-Deoxyadenosine 5'-diphosphate:oxidized-thioredoxin, EC 1.17.4.1
   ADP + trdrd <=> dADP + H2O + trdox  (cytosol)
   Genes: yfr:AW19_1824 or jpo:G7058_09485 or mthn:4412656_03530 or ykr:CH54_1579 or yfr:AW19_83 or yfr:AW19_1823

63. Atp:Damp Phosphotransferase, EC 2.7.4.11, 2.7.4.3
   ATP + H+ + dAMP <=> ADP + dADP  (cytosol)
   Genes: yfr:AW19_2055

64. XTP pyrophosphohydrolase, EC 3.6.1.-, 3.6.1.19, 3.6.1.66
   XTP + H2O => XMP + PPi + 2 H+  (cytosol)
   Genes: gct:GC56T3_0826 or pbq:C3V37_07720 or yfr:AW19_2419

65. GTP diphosphohydrolase (diphosphate-forming), EC 3.6.1.19, 3.6.1.8
   H2O + GTP => PPi + 2 H+ + GMP  (cytosol)
   Genes: gct:GC56T3_0826 or yfr:AW19_4081 or pbq:C3V37_07720 or yfr:AW19_2419

66. Carbamoyl-phosphate:oxamate carbamoyltransferase, EC 2.1.3.5
   Oxamate + Carbamoylphosphate <=> Oxalurate + Phosphate  (cytosol)
   Genes: eca:ECA3499

67. Sulfate Adenylyltransferase, EC 2.7.7.4
   PPi + APS => ATP + Sulfate  (cytosol)
   Genes: rop:ROP_09870 or rpe:RPE_1761 or nio:NITINOP_1277 or mtea:DK419_27425 or yfr:AW19_4097 or yfr:AW19_4096 or fpla:A4U99_03100 or mio:AOA12_02145 or ksc:CD178_02331 or alus:STSP2_00020 or actz:CWT12_08250 or maqu:Maq22A_c18930

68. Adenylylsulfate Kinase, EC 2.7.1.25
   ATP + APS <=> ADP + 3-phosphoadenylylsulfate + H+  (cytosol)
   Genes: rop:ROP_09870 or rpe:RPE_1761 or nio:NITINOP_1277 or fpla:A4U99_03100 or ksc:CD178_02331 or alus:STSP2_00020 or yfr:AW19_4098

69. ATP:IDP phosphotransferase, EC 2.7.4.6
   ATP + IDP <=> ADP + ITP  (cytosol)
   Genes: yfr:AW19_211

70. Inosine 5'-triphosphate pyrophosphohydrolase, EC 3.6.1.-, 3.6.1.19, 3.6.1.8
   H2O + ITP => PPi + 2 H+ + IMP  (cytosol)
   Genes: gct:GC56T3_0826 or yfr:AW19_4081 or pbq:C3V37_07720 or yfr:AW19_2419

71. ATP:ADP phosphatransferase
   =>
   Genes: yfr:AW19_211 Closed in the default model.

72. Gdp Phosphotransferase, EC 2.7.4.6
   ATP + GDP <=> ADP + GTP  (cytosol)
   Genes: yfr:AW19_211

73. Atp:Didp Phosphotransferase, EC 2.7.4.6
   dIDP + ATP <=> dITP + ADP  (cytosol)
   Genes: yfr:AW19_211

74. 2'-Deoxyinosine-5'-triphosphate pyrophosphohydrolase, EC 3.6.1.-, 3.6.1.19
   dITP + H2O => dIMP + PPi + 2 H+  (cytosol)
   Genes: gct:GC56T3_0826 or pbq:C3V37_07720 or yfr:AW19_2419

75. 5'-Nucleotidase, EC 3.1.3.5
   H2O + AMP => Phosphate + Adenosine  (cytosol)
   Genes: yfr:AW19_3475 or yfr:AW19_2041 or bana:BARAN1_0251 or yfr:AW19_4107 or yfr:AW19_1272

76. Phosphoribosylaminoimidazole-Succinocarboxamide Synthetase, EC 6.3.2.6
   5'-Phosphoribosyl-4-carboxy-5-aminoimidazole + ATP + L-Aspartate => ADP + Phosphate + 2 H+ + SAICAR  (cytosol)
   Genes: yen:YE1140

77. Urate,Nadh:Oxygen Oxidoreductase (5-Hydroxyisourate Forming), EC 1.14.13.113
   Urate + NADH + O2 + H+ => 5-Hydroxyisourate + H2O + NAD  (cytosol)
   Genes: kgy:EHF36_08190

78. ATP Pyrophosphatase, EC 3.6.1.8
   H2O + ATP => PPi + AMP + 2 H+  (cytosol)
   Genes: yfr:AW19_4081

79. Glutamine Ribosylpyrophosphate 5-Phosphate Amidotransferase, EC 2.4.2.14
   H2O + L-Glutamine + PRPP => 5-Phosphoribosylamine + PPi + L-Glutamate + H+  (cytosol)
   Genes: yfr:AW19_1886

80. Phosphoribosylglycinamide Synthetase, EC 6.3.4.13
   ATP + Glycine + 5-Phosphoribosylamine => ADP + Phosphate + H+ + GAR  (cytosol)
   Genes: yfr:AW19_2894

81. Adenylokinase, EC 2.7.4.3
   ATP + AMP + H+ <=> 2 ADP  (cytosol)
   Genes: yfr:AW19_2055

82. 2',3'-Cyclic GMP 3'-nucleotidohydrolase, EC 3.1.4.16
   2',3'-Cyclic GMP + H2O <=> Gp + H+  (cytosol)
   Genes: yfr:AW19_519 or ykr:CH54_2016

83. 3'-nucleotidase (GMP), EC 3.1.3.6
   H2O + Gp => Phosphate + Guanosine  (cytosol)
   Genes: yfr:AW19_519 or ykr:CH54_2016

84. 2',3'-Cyclic AMP 3'-nucleotidohydrolase, EC 3.1.4.16
   2',3'-Cyclic AMP + H2O <=> 3'-AMP + H+  (cytosol)
   Genes: yfr:AW19_519 or ykr:CH54_2016

85. 3'-Adenosine monophosphate phosphohydrolase, EC 3.1.3.6
   H2O + 3'-AMP => Phosphate + Adenosine  (cytosol)
   Genes: yfr:AW19_519 or ykr:CH54_2016

86. Gtp Diphosphokinase, EC 2.7.6.5
   ATP + GTP <=> AMP + 2 H+ + Guanosine 5'-triphosphate,3'-diphosphate  (cytosol)
   Genes: yfr:AW19_3208 or yfr:AW19_4080

87. Guanosine-5'-Triphosphate,3'-Diphosphate Pyrophosphatase, EC 3.6.1.11, 3.6.1.40
   Guanosine 5'-triphosphate,3'-diphosphate + H2O => Guanosine 3',5'-bis(diphosphate) + Phosphate + H+  (cytosol)
   Genes: ykr:CH54_2746 or yfr:AW19_302 or tid:Thein_0147 or tav:G4V39_10830 or cthi:THC_1650

88. Guanosine-3',5'-bis(diphosphate) 3'-pyrophosphohydrolase, EC 3.1.7.2
   H2O + Guanosine 3',5'-bis(diphosphate) => PPi + GDP  (cytosol)
   Genes: yfr:AW19_3208

89. 5-carboxyamino-1-(5-phospho-D-ribosyl)imidazole carboxymutase, EC 5.4.99.18
   5'-Phosphoribosyl-4-carboxy-5-aminoimidazole => H+ + 5-phosphoribosyl-5-carboxyaminoimidazole  (cytosol)
   Genes: yfr:AW19_2028